Amino acids and related molecules in an organism or community that the file does not name
Subsystem of E_lenta (cdanielmachado/carveme_paper), a genome-scale metabolic model of an organism or community that the file does not name. It holds 5 reactions and 4 genes.
The model file names no subsystems; reactions are grouped by the subsystem or pathway that their identifiers have in BiGG, VMH, KEGG or MetaCyc, so a group may be only a fragment of its pathway.

1. Dihydroxy acid dehydratase  2 3 dihydroxy 3 methylpentanoate
   (R)-2,3-Dihydroxy-3-methylpentanoate => H2O + R 2 Oxo 3 methylpentanoate  (cytosol)
   Genes: ACV55842_1

2. Isoleucine dehydrogenase, EC 1.4.1.20, 1.4.1.9
   H2O + L-Isoleucine + NAD+ <=> H+ + NADH + Ammonium + R 2 Oxo 3 methylpentanoate  (cytosol)

3. Imidazole glycerol 3 phosphate synthase, EC 2.4.2.-, 4.1.3.-, 4.3.2.
   L-Glutamine + 5-[(5-phospho-1-deoxyribulos-1-ylamino)methylideneamino]-1-(5-phosphoribosyl)imidazole-4-carboxamide => 5-Amino-1-(5-Phospho-D-ribosyl)imidazole-4-carboxamide + D-erythro-1-(Imidazol-4-yl)glycerol 3-phosphate + L-Glutamate + 2 H+  (cytosol)
   Genes: ACV55055_1

4. Histidinol phosphate transaminase, EC 2.6.1.9
   L-Glutamate + 3-(Imidazol-4-yl)-2-oxopropyl phosphate => 2-Oxoglutarate + H+ + L-Histidinol phosphate  (cytosol)
   Genes: ACV55053_1

5. Phosphoribosyl AMP cyclohydrolase, EC 3.5.4.19
   H+ + H2O + 1-(5-Phosphoribosyl)-AMP => 1-(5-Phosphoribosyl)-5-[(5-phosphoribosylamino)methylideneamino]imidazole-4-carboxamide  (cytosol)
   Genes: ACV55056_1